One subsystem of JX_bin_9_pep (JianfengLiu1/Biohydrogen_GEMs_iMeta), a genome-scale metabolic model of an organism or community that the file does not name: 8 reactions and 2 genes.
The model file names no subsystems; reactions are grouped by the subsystem or pathway that their identifiers have in BiGG, VMH, KEGG or MetaCyc, so a group may be only a fragment of its pathway.

1. NADH hydratase
   H2O + NADH → (R)-NADHX  (cytosol)
   Genes: JX_bin_9_GM000063 (can also be spontaneous)

2. NADHX epimerase
   Adenosine 5'-(3-{5-[(2S)-5-carbamoyl-2-hydroxy-3,4-dihydropyridin-1-yl]-5-deoxy-?-D-ribofuranosyl} dihydrogen diphosphate) ⇌ (R)-NADHX  (cytosol)
   Genes: JX_bin_9_GM001032

3. NADH hydratase
   H2O + NADH → Adenosine 5'-(3-{5-[(2S)-5-carbamoyl-2-hydroxy-3,4-dihydropyridin-1-yl]-5-deoxy-?-D-ribofuranosyl} dihydrogen diphosphate)  (cytosol)
   Genes: JX_bin_9_GM000063 (can also be spontaneous)

4. NADHX dehydratase
   ADP + Adenosine 5'-(3-{5-[(2S)-5-carbamoyl-2-hydroxy-3,4-dihydropyridin-1-yl]-5-deoxy-?-D-ribofuranosyl} dihydrogen diphosphate) → AMP + H+ + NADH + Phosphate  (cytosol)
   Genes: JX_bin_9_GM001032

5. NADPH hydratase
   H2O + NADPH → (R)-NADPHX  (cytosol)
   Genes: JX_bin_9_GM000063 (can also be spontaneous)

6. NADPHX epimerase
   (R)-NADPHX ⇌ (S)-NADPHX  (cytosol)
   Genes: JX_bin_9_GM001032

7. NADPHX dehydratase
   ADP + (S)-NADPHX → AMP + H+ + NADPH + Phosphate  (cytosol)
   Genes: JX_bin_9_GM001032

8. NADPH hydratase
   H2O + NADPH → (S)-NADPHX  (cytosol)
   Genes: JX_bin_9_GM000063 (can also be spontaneous)

Subsystem: Metabolite Repair